Results_151006_Aerobic_0.25_iMM904_NADcorrected_1127_FTHFLm_g_m_n_c (tlawrence3/Tasmanian-Devil): Nucleotide Salvage Pathway
Organism: Saccharomyces cerevisiae S288C
44 reactions and 18 genes.
The model file names no subsystems; reactions are grouped by the subsystem or pathway that their identifiers have in BiGG, VMH, KEGG or MetaCyc, so a group may be only a fragment of its pathway.

- ITP ⇌ IDP in the cytosol. Adentylate kinase (ITP), encoded by ADK1.
- AMP → cAMP in the cytosol. Adenylate cyclase (EC 4.6.1.1), encoded by CYR1.
- CMP → Cytosine + alpha D Ribose 5 phosphate in the cytosol. CMP nucleosidase (EC 3.2.2.10), no gene assigned.
- Cytosine → Uracil in the cytosol. Cytosine deaminase (EC 3.5.4.1), encoded by FCY1.
- Deoxyuridine ⇌ 2 Deoxy D ribose 1 phosphate + Uracil in the cytosol. Deoxyuridine phosphorylase (EC 2.4.2.1, 2.4.2.2, 2.4.2.3), encoded by PNP1.
- Deoxyadenosine ⇌ 2 Deoxy D ribose 1 phosphate + Adenine in the cytosol. Purine-nucleoside phosphorylase (Deoxyadenosine) (EC 2.4.2.1), encoded by PNP1.
- Deoxyguanosine ⇌ 2 Deoxy D ribose 1 phosphate + Guanine in the cytosol. Purine-nucleoside phosphorylase (Deoxyguanosine) (EC 2.4.2.1, 2.4.2.4), encoded by PNP1.
- Deoxyinosine ⇌ 2 Deoxy D ribose 1 phosphate + Hypoxanthine in the cytosol. Purine-nucleoside phosphorylase (Deoxyinosine) (EC 2.4.2.1, 2.4.2.4), encoded by PNP1.
- Thymidine ⇌ 2 Deoxy D ribose 1 phosphate + Thymine in the cytosol. Thymidine phosphorylase (EC 2.4.2.2, 2.4.2.4), encoded by PNP1.
- Hypoxanthine + 5 Phospho alpha D ribose 1 diphosphate → IMP in the cytosol. Hypoxanthine phosphoribosyltransferase (Hypoxanthine) (EC 2.4.2.8), encoded by HPT1.
- IMP → Inosine in the cytosol. 5'-nucleotidase (IMP) (EC 3.1.3.5, 3.1.3.99), encoded by ISN1.
- Inosine → IMP in the cytosol. Insosine kinase (EC 2.7.1.73), no gene assigned.
- Inosine ⇌ Hypoxanthine + alpha D Ribose 1 phosphate in the cytosol. Purine-nucleoside phosphorylase (Inosine) (EC 2.4.2.1, 2.4.2.15), encoded by PNP1.
- Adenosine ⇌ Adenine + alpha D Ribose 1 phosphate in the cytosol. Purine-nucleoside phosphorylase (Adenosine) (EC 2.4.2.1), encoded by PNP1.
- Adenine → Hypoxanthine in the cytosol. Adenine deaminase (EC 3.5.4.2), encoded by AAH1.
- Adenine + 5 Phospho alpha D ribose 1 diphosphate → AMP in the cytosol. Adenine phosphoribosyltransferase (EC 2.4.2.7, 2.4.2.8), encoded by APT1 or APT2.
- Guanosine ⇌ Guanine + alpha D Ribose 1 phosphate in the cytosol. Purine-nucleoside phosphorylase (Guanosine) (EC 2.4.2.1, 2.4.2.15), encoded by PNP1.
- Guanine + 5 Phospho alpha D ribose 1 diphosphate → GMP in the cytosol. Guanine phosphoribosyltransferase (EC 2.4.2.22, 2.4.2.7, 2.4.2.8), encoded by HPT1.
- GMP → Deoxyguanosine in the cytosol. 5'-nucleotidase (dGMP) (EC 3.1.3.5, 3.1.3.89), no gene assigned.
- GMP → Guanosine in the cytosol. 5'-nucleotidase (GMP) (EC 3.1.3.5), no gene assigned.
- Guanosine → GMP in the cytosol. Guanosine kinase (EC 2.7.1.73), no gene assigned.
- Xanthosine ⇌ alpha D Ribose 1 phosphate + Xanthine in the cytosol. Purine-nucleoside phosphorylase (Xanthosine) (EC 2.4.2.-, 2.4.2.1), encoded by PNP1.
- Uridine ⇌ alpha D Ribose 1 phosphate + Uracil in the cytosol. Pyrimidine-nucleoside phosphorylase (uracil) (EC 2.4.2.2, 2.4.2.3), no gene assigned.
- 5 Phospho alpha D ribose 1 diphosphate + Uracil → UMP in the cytosol. Uracil phosphoribosyltransferase (EC 2.4.2.9), encoded by FUR1.
- UMP → Deoxyuridine in the cytosol. 5'-nucleotidase (dUMP) (EC 3.1.3.5, 3.1.3.89), no gene assigned.
- Deoxyuridine → UMP in the cytosol. Deoxyuridine kinase (ATP:Deoxyuridine) (EC 2.7.1.145, 2.7.1.21), no gene assigned.
- UMP → Uridine in the cytosol. 5'-nucleotidase (UMP) (EC 3.1.3.5), encoded by SDT1.
- 5 Phospho alpha D ribose 1 diphosphate + Xanthine → Xanthosine 5 phosphate in the cytosol. Xanthine phosphoribosyltransferase (EC 2.4.2.22, 2.4.2.8), encoded by XPT1.
- Xanthosine 5 phosphate → Xanthosine in the cytosol. 5'-nucleotidase (XMP) (EC 3.1.3.5), no gene assigned.
- AMP → Deoxyadenosine in the cytosol. 5'-nucleotidase (dAMP) (EC 3.1.3.5, 3.1.3.89), no gene assigned.
- Deoxyadenosine → Deoxyinosine in the cytosol. Deoxyadenosine deaminase (EC 3.5.4.4), encoded by AAH1.
- AMP → Adenosine in the cytosol. 5'-nucleotidase (AMP) (EC 3.1.3.5), no gene assigned.
- Adenosine → Inosine in the cytosol. Adenosine deaminase (EC 3.5.4.4), encoded by AAH1.
- Adenosine → AMP in the cytosol. Adenosine kinase (EC 2.7.1.20, 2.7.1.74), encoded by ADO1.
- Reduced_thioredoxin → Oxidized_thioredoxin in the cytosol. Ribonucleoside-diphosphate reductase (ADP) (EC 1.17.4.1), encoded by ((RNR3 and RNR2) and TRX1) or ((RNR3 and RNR2) and TRX2) or ((RNR1 and RNR2) and TRX1) or ((RNR1 and RNR2) and TRX2).
- Reduced_thioredoxin → Oxidized_thioredoxin in the cytosol. Ribonucleoside-diphosphate reductase (GDP) (EC 1.17.4.1), encoded by ((RNR1 and RNR2) and TRX1) or ((RNR1 and RNR2) and TRX2).
- Reduced_thioredoxin → Oxidized_thioredoxin in the cytosol. Ribonucleoside-diphosphate reductase (CDP) (EC 1.17.4.1), encoded by ((RNR1 and RNR2) and TRX1) or ((RNR1 and RNR2) and TRX2).
- Reduced_thioredoxin → Oxidized_thioredoxin in the cytosol. Ribonucleoside-diphosphate reductase (UDP) (EC 1.17.4.1), encoded by ((RNR1 and RNR2) and TRX1) or ((RNR1 and RNR2) and TRX2).
- Reduced_thioredoxin → Oxidized_thioredoxin in the cytosol. Ribonucleoside triphosphate reductase  ATP (EC 1.17.4.2), encoded by TRX1 or TRX2.
- Reduced_thioredoxin → Oxidized_thioredoxin in the cytosol. Ribonucleoside triphosphate reductase  GTP (EC 1.17.4.2), encoded by TRX1 or TRX2.
- Reduced_thioredoxin → Oxidized_thioredoxin in the cytosol. Ribonucleoside triphosphate reductase  CTP (EC 1.17.4.2), encoded by TRX2 or TRX1.
- Reduced_thioredoxin → Oxidized_thioredoxin in the cytosol. Ribonucleoside triphosphate reductase  UTP (EC 1.17.4.2), encoded by TRX1 or TRX2.
- dTMP → Thymidine in the cytosol. 5'-nucleotidase (dTMP) (EC 3.1.3.35, 3.1.3.5, 3.1.3.89), no gene assigned.
- Thymidine → dTMP in the cytosol. Thymidine kinase (ATP:thymidine) (EC 2.7.1.145, 2.7.1.21), no gene assigned.